# Two-component system - Candidatus Arthromitus sp. SFB-mouse-NL
KEGG pathway aso02020
Organism: Candidatus Arthromitus sp. SFB-mouse-NL (Prokaryotes > Bacteria > Clostridia > Neoarthromitus)
The steps and any description are KEGG's general ones. This genome's genes are matched to them by orthology.
Class: Environmental Information Processing > Signal transduction

Interactions and regulation (reference wiring, genes placed by orthology)
- Key: -> activation, -| inhibition, => induced expression, =| repressed expression, --- binding, -+- dissociation, ..> indirect effect, -/- lost interaction, ... state change.
- Orthophosphate is linked to phoR/SFBmNL_00544 [phoR] (relation type not given)
- phoR/SFBmNL_00544 [phoR] -> phoB (phosphorylation)
- Bacitracin is linked to the complex of SFBmNL_01172 [braE] + SFBmNL_01173 [braD] (relation type not given)
- the complex of cheA + SFBmNL_00478 [mcp]/SFBmNL_01107 [mcp] + cheW1/cheW2 -> cheY; cheB (phosphorylation)
- cheB -| SFBmNL_00478 [mcp]/SFBmNL_01107 [mcp] (demethylation)
- cheR -> SFBmNL_00478 [mcp]/SFBmNL_01107 [mcp] (methylation)
- SFBmNL_01212 [arlS] -> SFBmNL_01213 [arlR] (phosphorylation)
- SFBmNL_00871 [yesM] -> SFBmNL_00870 [yesN] (phosphorylation)
- SFBmNL_01172 [braE] -> SFBmNL_01174 [braS]
- SFBmNL_01174 [braS] -> SFBmNL_01176 [braR] (phosphorylation)
- SFBmNL_01176 [braR] => SFBmNL_01173 [braD]; SFBmNL_01172 [braE]

Genes
- SFBmNL_00544: Sensor histidine kinase [K07636; EC 2.7.13.3]
- phoR (SFBmNL_00892): Phosphate regulon sensor protein PhoR [K07636; EC 2.7.13.3]
- phoB (SFBmNL_00893): Phosphate regulon transcriptional regulatory protein PhoB [K07658]
- pstS (SFBmNL_00891): Phosphate ABC transporter, periplasmic phosphate-binding protein PstS [K02040]
- SFBmNL_00302: Serine protease [K04771; EC 3.4.21.107]
- htrA1 (SFBmNL_00965): HtrA protease/chaperone protein [K04771; EC 3.4.21.107]
- fliC3 (SFBmNL_00621): Flagellin domain-containing protein FliC3 [K02406]
- fliC4 (SFBmNL_00622): Flagellin domain-containing protein FliC4 [K02406]
- fliC2 (SFBmNL_00682): Flagellin domain-containing protein FliC2 [K02406]
- fliC1 (SFBmNL_01037): Flagellar biosynthesis protein FliC [K02406]
- fliA (SFBmNL_01182): RNA polymerase sigma factor for flagellar operon [K02405]
- motA (SFBmNL_01192): Flagellar motor rotation protein MotA [K02556]
- SFBmNL_01588: Response regulator [K07775]
- dnaA (SFBmNL_00001): Chromosomal replication initiator protein DnaA [K02313]
- SFBmNL_01172: ABC transporter permease protein [K19084]
- SFBmNL_01173: ABC transporter ATP-binding protein [K19083]
- SFBmNL_01174: Two component sensor histidine kinase [K19081; EC 2.7.13.3]
- SFBmNL_01176: Hypothetical protein [K19082]
- SFBmNL_00057: D-ala-D-ala dipeptidase precursor [K08641; EC 3.4.13.22]
- SFBmNL_01212: Sensor histidine kinase [K18940; EC 2.7.13.3]
- SFBmNL_01213: Two component response regulator [K18941]
- spo0A (SFBmNL_00701): Stage 0 sporulation regulator Spo0A [K07699]
- csrA (SFBmNL_00616): Carbon storage regulator [K03563]
- SFBmNL_01613: Glutamine synthetase, clostridia type [K01915; EC 6.3.1.2]
- cheR (SFBmNL_00605): Chemotaxis protein methyltransferase CheR [K00575; EC 2.1.1.80]
- SFBmNL_00478: Methyl-accepting chemotaxis protein [K03406]
- SFBmNL_01107: Methyl-accepting chemotaxis protein [K03406]
- cheW1 (SFBmNL_00602): Positive regulator of CheA protein activity [K03408]
- cheW2 (SFBmNL_00609): Positive regulator of CheA protein activity [K03408]
- cheA (SFBmNL_00606): Signal transduction histidine kinase CheA [K03407; EC 2.7.13.3]
- cheY (SFBmNL_00608): Chemotaxis regulator, transmits chemoreceptor signals to flagelllar motor components CheY [K03413]
- cheB (SFBmNL_00604): Chemotaxis response regulator protein-glutamate methylesterase CheB [K03412; EC 3.1.1.61, 3.5.1.44]
- SFBmNL_00871: Sensor histidine kinase, LytS family [K07718; EC 2.7.13.3]
- SFBmNL_00870: DNA-binding response regulator, AraC family [K07720]
- SFBmNL_00537: Low molecular weight protein tyrosine phosphatase [K25307; EC 3.1.3.48]
- wecB (SFBmNL_01348): UDP-N-acetylglucosamine 2-epimerase [K01791; EC 5.1.3.14]
